A KEGG organism pathway
Organism: Hyalella azteca (Eukaryotes > Animals > other Arthropods > Crustaceans)
Projected from a reference pathway through KEGG orthologs, so not all of it need apply to this organism.

## Reactions
- 6-Hydroxyhexanoic acid => Adipate semialdehyde. 6-Hydroxyhexanoic acid + NADP+ <=> Adipate semialdehyde + NADPH + H+ (R05231, EC 1.1.1.2). Catalysed by alcohol dehydrogenase (NADP+): 108679634, 108683135.
- 1-Hydroxymethylnaphthalene => 1-Naphthaldehyde. 1-Hydroxymethylnaphthalene + NAD+ <=> 1-Naphthaldehyde + NADH + H+ (R06917, EC 1.1.1.1). Catalysed by S-(hydroxymethyl)glutathione dehydrogenase / alcohol dehydrogenase: Fdh (108683166), 108683167, 108683168.
- (2-Naphthyl)methanol => 2-Naphthaldehyde. (2-Naphthyl)methanol + NAD+ <=> 2-Naphthaldehyde + NADH + H+ (R06927, EC 1.1.1.1). Catalysed by S-(hydroxymethyl)glutathione dehydrogenase / alcohol dehydrogenase: Fdh, 108683167, 108683168.

This pathway is Degradation of aromatic compounds - Hyalella azteca.
KEGG pathway hazt01220
Class: Pathway map

Microorganisms are known to be capable of degrading diverse chemical substances including man-made chemicals in the environment that are mostly aromatic compounds. This diagram illustrates combination patterns of reaction modules for biodegradation of aromatic compounds, consisting of three main types of ring dihydroxylation modules, followed by meta- or ortho-cleavage modules, together with an optional preprocessing module for converting methyl group to carboxyl group on the aromatic ring.
